One subsystem of Pseudomonas putida KT2440 SEED model (ModelSEED/ProjectNotebooks), a genome-scale metabolic model of Pseudomonas putida KT2440: 5 reactions and 6 genes.

1. Sedoheptulose-7-phosphate:D-glyceraldehyde-3-phosphate, EC 2.2.1.1
   Glyceraldehyde3-phosphate + Sedoheptulose7-phosphate ⇌ ribose-5-phosphate + D-Xylulose5-phosphate  (cytosol)
   Genes: peg.4898

2. D-Fructose 6-phosphate:D-glyceraldehyde-3-phosphate glycolaldehyde, EC 2.2.1.1
   D-fructose-6-phosphate + Glyceraldehyde3-phosphate ⇌ D-Xylulose5-phosphate + D-Erythrose4-phosphate  (cytosol)
   Genes: peg.4898

3. D-Ribulose-5-phosphate 3-epimerase, EC 5.1.3.1
   D-Ribulose5-phosphate ⇌ D-Xylulose5-phosphate  (cytosol)
   Genes: peg.411

4. Sedoheptulose-7-phosphate:D-glyceraldehyde-3-phosphate, EC 2.2.1.2
   Glyceraldehyde3-phosphate + Sedoheptulose7-phosphate ⇌ D-fructose-6-phosphate + D-Erythrose4-phosphate  (cytosol)
   Genes: peg.2147

5. beta-D-Glucose-6-phosphate:NADP+ 1-oxoreductase, EC 1.1.1.49
   NADP + beta-D-Glucose 6-phosphate ⇌ NADPH + H+ + 6-phospho-D-glucono-1-5-lactone  (cytosol)
   Genes: (peg.1013) or (peg.3998) or (peg.5282)

Genes: peg.4898, peg.2147, peg.411, peg.1013, peg.3998, peg.5282

Subsystem: Pentose phosphate pathway